One subsystem of The Consensus Genome-Scale Metabolic Model of Yeast (hongzhonglu/digital_cell_course), a genome-scale metabolic model of Saccharomyces cerevisiae S288C: 4 reactions and 1 gene.

reaction | equation | compartment | EC | gene rule | PMID
4-hydroxybenzoate formation | 4-hydroxybenzoyl-CoA + H2O => 4-hydroxybenzoate + CoA + H+ | mitochondrion | - | - | 11583838
hydroxybenzoate octaprenyltransferase | 4-hydroxybenzoate + hexaprenyl diphosphate => 3-hexaprenyl-4-hydroxybenzoic acid + diphosphate | mitochondrion | 2.5.1.39 | COQ2 [YNR041C] | -
geranylgeranyltranstransferase | geranylgeranyl diphosphate + isopentenyl diphosphate => diphosphate + pentaprenyl diphosphate | cytoplasm | - | - | 15792955
chorismate pyruvate lyase | chorismate => 4-hydroxybenzoate + pyruvate | cytoplasm | - | - | -

Subsystem: Ubiquinone and other terpenoid-quinone biosynthesis